ecModel_batch (SysBioChalmers/EnzymeConstrained_humanModels): Glycosphingolipid biosynthesis-ganglio series
Organism: Homo sapiens
51 reactions and 16 genes.

1. (No1) (HMR_0815No1)
   LacCer pool [cytosol] + UDP-N-acetyl-D-galactosamine [cytosol] + 3.0418e-08 prot_Q00973 [extracellular] → GA2 [cytosol] + H+ [cytosol] + UDP [cytosol]
   Genes: B4GALNT1

2. (No1) (HMR_0816No1)
   GA2 [cytosol] + UDP-galactose [cytosol] + 5.4616e-08 prot_O96024 [extracellular] → GA1 [cytosol] + H+ [cytosol] + UDP [cytosol]
   Genes: B3GALT4

3. (arm) (arm_HMR_0817)
   CMP-N-acetylneuraminate + GA1 → pmet_HMR_0817  (cytosol)
   Genes: ST3GAL1 or ST3GAL4 or ST3GAL2

4. (No1) (HMR_0817No1)
   8.6806e-06 prot_Q11201 [extracellular] + pmet_HMR_0817 [cytosol] → CMP [cytosol] + GM1b [cytosol] + H+ [cytosol]
   Genes: ST3GAL1

5. (arm) (arm_HMR_0823)
   CMP-N-acetylneuraminate + GM1b → pmet_HMR_0823  (cytosol)
   Genes: ST6GALNAC5 or ST6GALNAC4 or ST6GALNAC6

6. (No1) (HMR_0823No1)
   0.00047081 prot_Q9BVH7 [extracellular] + pmet_HMR_0823 [cytosol] → CMP [cytosol] + GD1a [cytosol] + H+ [cytosol]
   Genes: ST6GALNAC5

7. (arm) (arm_HMR_0838)
   GD1a + H2O → pmet_HMR_0838  (cytosol)
   Genes: NEU3 or NEU1

8. (No1) (HMR_0838No1)
   1.2077e-05 prot_Q9UQ49 [extracellular] + pmet_HMR_0838 [cytosol] → GM1 [cytosol] + N-acetylneuraminate [cytosol]
   Genes: NEU3

9. (arm) (arm_HMR_0837)
   CMP-N-acetylneuraminate + GM1 → pmet_HMR_0837  (cytosol)
   Genes: ST3GAL1 or ST3GAL4 or ST3GAL2

10. (No1) (HMR_0837No1)
   8.6806e-06 prot_Q11201 [extracellular] + pmet_HMR_0837 [cytosol] → CMP [cytosol] + GD1a [cytosol] + H+ [cytosol]
   Genes: ST3GAL1

11. (No2) (HMR_0837No2)
   0.00047081 prot_Q11206 [extracellular] + pmet_HMR_0837 [cytosol] → CMP [cytosol] + GD1a [cytosol] + H+ [cytosol]
   Genes: ST3GAL4

12. (No3) (HMR_0837No3)
   8.6806e-06 prot_Q16842 [extracellular] + pmet_HMR_0837 [cytosol] → CMP [cytosol] + GD1a [cytosol] + H+ [cytosol]
   Genes: ST3GAL2

13. (No1) (HMR_0852No1)
   CMP-N-acetylneuraminate [cytosol] + GM1 [cytosol] + 0.016033 prot_Q92185 [extracellular] → CMP [cytosol] + GD1b [cytosol] + H+ [cytosol]
   Genes: ST8SIA1

14. (arm) (arm_HMR_0844)
   CMP-N-acetylneuraminate + GD1b → pmet_HMR_0844  (cytosol)
   Genes: ST3GAL1 or ST3GAL4 or ST3GAL2

15. (No1) (HMR_0844No1)
   8.6806e-06 prot_Q11201 [extracellular] + pmet_HMR_0844 [cytosol] → CMP [cytosol] + GT1b [cytosol] + H+ [cytosol]
   Genes: ST3GAL1

16. (arm) (arm_HMR_0845)
   GT1b + H2O → pmet_HMR_0845  (cytosol)
   Genes: NEU3 or NEU1

17. (No1) (HMR_0845No1)
   1.2077e-05 prot_Q9UQ49 [extracellular] + pmet_HMR_0845 [cytosol] → GD1b [cytosol] + N-acetylneuraminate [cytosol]
   Genes: NEU3

18. (No2) (HMR_0845No2)
   1.2077e-05 prot_Q99519 [extracellular] + pmet_HMR_0845 [cytosol] → GD1b [cytosol] + N-acetylneuraminate [cytosol]
   Genes: NEU1

19. (No1) (HMR_0846No1)
   CMP-N-acetylneuraminate [cytosol] + GT1b [cytosol] + 0.00047081 prot_O15466 [extracellular] → CMP [cytosol] + GQ1b [cytosol] + H+ [cytosol]
   Genes: ST8SIA5

20. (arm) (arm_HMR_0847)
   GQ1b + H2O → pmet_HMR_0847  (cytosol)
   Genes: NEU3 or NEU1

21. (No1) (HMR_0847No1)
   1.2077e-05 prot_Q9UQ49 [extracellular] + pmet_HMR_0847 [cytosol] → GT1b [cytosol] + N-acetylneuraminate [cytosol]
   Genes: NEU3

22. (No1) (HMR_0848No1)
   CMP-N-acetylneuraminate [cytosol] + GT1b [cytosol] + 0.00047081 prot_Q969X2 [extracellular] → CMP [cytosol] + GQ1balpha [cytosol] + H+ [cytosol]
   Genes: ST6GALNAC6

23. (No2) (HMR_0847No2)
   1.2077e-05 prot_Q99519 [extracellular] + pmet_HMR_0847 [cytosol] → GT1b [cytosol] + N-acetylneuraminate [cytosol]
   Genes: NEU1

24. (No2) (HMR_0844No2)
   0.00047081 prot_Q11206 [extracellular] + pmet_HMR_0844 [cytosol] → CMP [cytosol] + GT1b [cytosol] + H+ [cytosol]
   Genes: ST3GAL4

25. (No3) (HMR_0844No3)
   8.6806e-06 prot_Q16842 [extracellular] + pmet_HMR_0844 [cytosol] → CMP [cytosol] + GT1b [cytosol] + H+ [cytosol]
   Genes: ST3GAL2

26. (No2) (HMR_0838No2)
   1.2077e-05 prot_Q99519 [extracellular] + pmet_HMR_0838 [cytosol] → GM1 [cytosol] + N-acetylneuraminate [cytosol]
   Genes: NEU1

27. (No2) (HMR_0823No2)
   0.00047081 prot_Q9H4F1 [extracellular] + pmet_HMR_0823 [cytosol] → CMP [cytosol] + GD1a [cytosol] + H+ [cytosol]
   Genes: ST6GALNAC4

28. (No3) (HMR_0823No3)
   0.00047081 prot_Q969X2 [extracellular] + pmet_HMR_0823 [cytosol] → CMP [cytosol] + GD1a [cytosol] + H+ [cytosol]
   Genes: ST6GALNAC6

29. (No2) (HMR_0817No2)
   0.00047081 prot_Q11206 [extracellular] + pmet_HMR_0817 [cytosol] → CMP [cytosol] + GM1b [cytosol] + H+ [cytosol]
   Genes: ST3GAL4

30. (No3) (HMR_0817No3)
   8.6806e-06 prot_Q16842 [extracellular] + pmet_HMR_0817 [cytosol] → CMP [cytosol] + GM1b [cytosol] + H+ [cytosol]
   Genes: ST3GAL2

31. (No1) (HMR_0820No1)
   CMP-N-acetylneuraminate [cytosol] + GA1 [cytosol] + 0.45929 prot_Q9UNP4 [extracellular] → CMP [cytosol] + GM1 [cytosol] + H+ [cytosol]
   Genes: ST3GAL5

32. (arm) (arm_HMR_0821)
   GA2 + H2O → pmet_HMR_0821  (cytosol)
   Genes: HEXB or HEXD or HEXA

33. (No1) (HMR_0821No1)
   2.0032e-07 prot_P07686 [extracellular] + pmet_HMR_0821 [cytosol] → LacCer pool [cytosol] + N-acetylgalactosamine [cytosol]
   Genes: HEXB

34. (No1) (HMR_0824No1)
   CMP-N-acetylneuraminate [cytosol] + LacCer pool [cytosol] + 0.45929 prot_Q9UNP4 [extracellular] → CMP [cytosol] + GM3 [cytosol] + H+ [cytosol]
   Genes: ST3GAL5

35. (arm) (arm_HMR_0825)
   GM3 + H2O → pmet_HMR_0825  (cytosol)
   Genes: NEU3 or NEU1

36. (No1) (HMR_0825No1)
   1.2077e-05 prot_Q9UQ49 [extracellular] + pmet_HMR_0825 [cytosol] → LacCer pool [cytosol] + N-acetylneuraminate [cytosol]
   Genes: NEU3

37. (No2) (HMR_0825No2)
   1.2077e-05 prot_Q99519 [extracellular] + pmet_HMR_0825 [cytosol] → LacCer pool [cytosol] + N-acetylneuraminate [cytosol]
   Genes: NEU1

38. (No1) (HMR_0827No1)
   GM3 [cytosol] + UDP-N-acetyl-D-galactosamine [cytosol] + 3.0418e-08 prot_Q00973 [extracellular] → GM2 [cytosol] + H+ [cytosol] + UDP [cytosol]
   Genes: B4GALNT1

39. (arm) (arm_HMR_0828)
   GM2 + H2O → pmet_HMR_0828  (cytosol)
   Genes: HEXB or HEXD or HEXA

40. (No1) (HMR_0828No1)
   2.0032e-07 prot_P07686 [extracellular] + pmet_HMR_0828 [cytosol] → GM3 [cytosol] + N-acetylgalactosamine [cytosol]
   Genes: HEXB

41. (No1) (HMR_0841No1)
   CMP-N-acetylneuraminate [cytosol] + GM3 [cytosol] + 0.016033 prot_Q92185 [extracellular] → CMP [cytosol] + GD3 [cytosol] + H+ [cytosol]
   Genes: ST8SIA1

42. (No1) (HMR_0842No1)
   GD3 [cytosol] + UDP-N-acetyl-D-galactosamine [cytosol] + 3.0418e-08 prot_Q00973 [extracellular] → GD2 [cytosol] + H+ [cytosol] + UDP [cytosol]
   Genes: B4GALNT1

43. (No1) (HMR_0855No1)
   CMP-N-acetylneuraminate [cytosol] + GD3 [cytosol] + 0.016033 prot_Q92185 [extracellular] → CMP [cytosol] + GT3 [cytosol] + H+ [cytosol]
   Genes: ST8SIA1

44. (No2) (HMR_0828No2)
   2.0032e-07 prot_Q8WVB3 [extracellular] + pmet_HMR_0828 [cytosol] → GM3 [cytosol] + N-acetylgalactosamine [cytosol]
   Genes: HEXD

45. (No3) (HMR_0828No3)
   2.0032e-07 prot_P06865 [extracellular] + pmet_HMR_0828 [cytosol] → GM3 [cytosol] + N-acetylgalactosamine [cytosol]
   Genes: HEXA

46. (arm) (arm_HMR_0850)
   GM2 + H2O → pmet_HMR_0850  (cytosol)
   Genes: NEU3 or NEU1

47. (No1) (HMR_0850No1)
   1.2077e-05 prot_Q9UQ49 [extracellular] + pmet_HMR_0850 [cytosol] → GA2 [cytosol] + N-acetylneuraminate [cytosol]
   Genes: NEU3

48. (No1) (HMR_0849No1)
   CMP-N-acetylneuraminate [cytosol] + GA2 [cytosol] + 0.45929 prot_Q9UNP4 [extracellular] → CMP [cytosol] + GM2 [cytosol] + H+ [cytosol]
   Genes: ST3GAL5

49. (No2) (HMR_0850No2)
   1.2077e-05 prot_Q99519 [extracellular] + pmet_HMR_0850 [cytosol] → GA2 [cytosol] + N-acetylneuraminate [cytosol]
   Genes: NEU1

50. (No2) (HMR_0821No2)
   2.0032e-07 prot_Q8WVB3 [extracellular] + pmet_HMR_0821 [cytosol] → LacCer pool [cytosol] + N-acetylgalactosamine [cytosol]
   Genes: HEXD

51. (No3) (HMR_0821No3)
   2.0032e-07 prot_P06865 [extracellular] + pmet_HMR_0821 [cytosol] → LacCer pool [cytosol] + N-acetylgalactosamine [cytosol]
   Genes: HEXA